1313.39228 (emmamglass/Bacterial_Pathogens_GENRE_Database): Valine, leucine and isoleucine biosynthesis
Organism: an organism or community that the file does not name
17 reactions and 9 genes.
The model file names no subsystems; reactions are grouped by the subsystem or pathway that their identifiers have in BiGG, VMH, KEGG or MetaCyc, so a group may be only a fragment of its pathway.
Identifiers like snp:SPAP_1281 are KEGG genes, often of other species, which seem to stand in for this genome's matching genes.

1. (2R,3S)-3-isopropylmalate:NAD+ oxidoreductase (rxn37956_c), EC 1.1.1.85
   3-Isopropylmalate + NAD <=> 2-isopropyl-3-oxosuccinate + NADH + H+  (cytosol)
   Genes: snp:SPAP_1281

2. (R)-2,3-Dihydroxy-3-methylbutanoate:NADP+ oxidoreductase (rxn31783_c), EC 1.1.1.86
   NADP + 2,3-Dihydroxy-isovalerate <=> NADPH + H+ + 2-Oxo-3-hydroxyisovalerate  (cytosol)
   Genes: spd:SPD_0406

3. (S)-2-Acetolactate methylmutase (rxn32500_c), EC 1.1.1.86, 5.4.99.3
   (2S)-2-hydroxy-2-methyl-3-oxobutanoate <=> 2-Oxo-3-hydroxyisovalerate  (cytosol)
   Genes: spd:SPD_0406

4. (R)-2,3-Dihydroxy-3-methylpentanoate:NADP+ oxidoreductase (rxn31982_c), EC 1.1.1.86
   2,3-Dihydroxy-3-methylvalerate + NADP <=> NADPH + H+ + (R)-3-Hydroxy-3-methyl-2-oxopentanoate  (cytosol)
   Genes: spd:SPD_0406

5. (S)-2-Aceto-2-hydroxybutanoate:NADP+ oxidoreductase (isomerizing) (rxn32798_c), EC 1.1.1.86, 5.4.99.3
   2-Aceto-2-hydroxybutanoate <=> (R)-3-Hydroxy-3-methyl-2-oxopentanoate  (cytosol)
   Genes: spd:SPD_0406

6. (S)-2-acetolactate pyruvate-lyase (carboxylating) (rxn30334_c), EC 2.2.1.6, 4.1.3.18
   2 Pyruvate + H+ => CO2 + (2S)-2-hydroxy-2-methyl-3-oxobutanoate  (cytosol)
   Genes: spn:SP_0446 or spn:SP_0445

7. (R)-2,3-Dihydroxy-3-methylbutanoate:NADP+ oxidoreductase (isomerizing) (rxn35351_c), EC 1.1.1.86
   (2S)-2-hydroxy-2-methyl-3-oxobutanoate + NADPH + H+ <=> (2R)-2,3-dihydroxy-3-methylbutanoate + NADP  (cytosol)
   Genes: spd:SPD_0406

8. (R)-2,3-Dihydroxy-3-methylbutanoate hydro-lyase (rxn35527_c), EC 4.2.1.9
   (2R)-2,3-dihydroxy-3-methylbutanoate => H2O + 3-Methyl-2-oxobutanoate  (cytosol)
   Genes: spn:SP_2126

9. 2-Isopropylmalate Synthase (rxn30151_c), EC 2.3.3.13, 4.1.3.12
   H2O + Acetyl-CoA + 3-Methyl-2-oxobutanoate => 2-Isopropylmalate + CoA + H+  (cytosol)
   Genes: spn:SP_1258 or snu:SPNA45_00924

10. Isopropylmalate Isomerase (rxn27543_c), EC 4.2.1.33
   2-Isopropylmalate <=> H2O + 2-Isopropylmaleate  (cytosol)
   Genes: spd:SPD_1113

11. Isopropylmalate Isomerase (rxn33015_c), EC 4.2.1.33
   3-Isopropylmalate <=> 2-Isopropylmaleate + H2O  (cytosol)
   Genes: spd:SPD_1113

12. Valine--Pyruvate Aminotransferase (rxn29946_c), EC 2.6.1.66
   Pyruvate + L-Valine <=> L-Alanine + 3-Methyl-2-oxobutanoate  (cytosol)
   Genes: spd:SPD_1791

13. Dihydroxy-Acid Dehydratase (rxn27818_c), EC 4.2.1.9
   2,3-Dihydroxy-3-methylvalerate => H2O + 3MOP  (cytosol)
   Genes: spn:SP_2126

14. (R)-2-Methylmalate Hydro-Lyase (rxn32196_c), EC 4.2.1.35
   D-Citramalate <=> H2O + Citraconate  (cytosol)
   Genes: spd:SPD_1113

15. 2-methylmaleate hydratase (rxn33387_c)
   Citraconate + H2O <=> D-erythro-3-Methylmalate  (cytosol)
   Genes: spd:SPD_1113

16. (2R,3S)-3-methylmalate:NAD+ oxidoreductase (rxn32091_c), EC 1.1.1.85
   D-erythro-3-Methylmalate + NAD => NADH + CO2 + 2-Oxobutyrate  (cytosol)
   Genes: snp:SPAP_1281

17. Acetolactate Synthase (rxn27667_c), EC 2.2.1.6
   Pyruvate + H+ + 2-Oxobutyrate <=> CO2 + 2-Aceto-2-hydroxybutanoate  (cytosol)
   Genes: spn:SP_0446 or spn:SP_0445

Genes: spn:SP_1258, snu:SPNA45_00924, snp:SPAP_1281, spd:SPD_0406, spn:SP_0446, spn:SP_0445, spn:SP_2126, spd:SPD_1113, spd:SPD_1791